Pathway: Aminobenzoate degradation - Lacticaseibacillus paracasei BD-II
KEGG pathway lcs00627
Organism: Lacticaseibacillus paracasei BD-II (Prokaryotes > Bacteria > Bacilli > Lacticaseibacillus)
Derived from the reference map by orthology, which does not show that the pathway is active here.
Class: Metabolism > Xenobiotics biodegradation and metabolism

Reactions:
* Benzoyl phosphate => Benzoate. Benzoyl phosphate + H2O <=> Benzoate + Orthophosphate (R01421, EC 3.6.1.7). Catalysed by acylphosphatase: acyP (LCBD_1872).
* Benzamide => Benzoate. Benzamide + H2O <=> Benzoate + Ammonia (R05590, EC 3.5.1.4). Catalysed by amidase: LCBD_2462.
